reductive glycine pathway of autotrophic CO2 fixation in an organism or community that the file does not name
Subsystem of SRR22360834_bin.7 (ParkinsonLab/Chicken_microbiome), a genome-scale metabolic model of an organism or community that the file does not name. It holds 7 reactions and 3 genes.

1. Acetate:CoA ligase (AMP-forming) (rxn00175_c0), EC 6.2.1.1
   ATP + CoA + Acetate -> AMP + H+ + Acetyl-CoA + PPi  (cytosol)

2. ATP:acetate phosphotransferase (rxn00225_c0), EC 2.7.2.1
   ATP + Acetate <-> ADP + Acetylphosphate  (cytosol)
   Genes: k141_77012_3816_2620

3. ATP:acetate adenylyltransferase (rxn00226_c0), EC 6.2.1.1
   ATP + Acetate -> PPi + Acetyl adenylate  (cytosol)

4. acetyl adenylate:CoA acetyltransferase (rxn00176_c0), EC 6.2.1.1
   CoA + Acetyl adenylate -> AMP + H+ + Acetyl-CoA  (cytosol)

5. Formate:tetrahydrofolate ligase (ADP-forming) (rxn00690_c0), EC 6.3.4.3
   ATP + Formate + Tetrahydrofolate -> ADP + Phosphate + 10-Formyltetrahydrofolate  (cytosol)
   Genes: k141_81884_2652_3923

6. 5,10-Methenyltetrahydrofolate 5-hydrolase(decyclizing) (rxn01211_c0), EC 3.5.4.9
   H2O + 5-10-Methenyltetrahydrofolate <-> H+ + 10-Formyltetrahydrofolate  (cytosol)
   Genes: k141_15482_1474_2310

7. 5,10-methylenetetrahydrofolate:NADP+ oxidoreductase (rxn00907_c0), EC 1.5.1.5
   NADP + 5-10-Methylenetetrahydrofolate <-> NADPH + 5-10-Methenyltetrahydrofolate  (cytosol)
   Genes: k141_15482_1474_2310

Genes: k141_77012_3816_2620, k141_81884_2652_3923, k141_15482_1474_2310